One subsystem of 1101 (emmaatlls/git_repository_emma), a genome-scale metabolic model of an organism or community that the file does not name: 7 reactions and 2 genes.
The model file names no subsystems; reactions are grouped by the subsystem or pathway that their identifiers have in BiGG, VMH, KEGG or MetaCyc, so a group may be only a fragment of its pathway.

1. Hydrolysis of galactomannan
   Galactomannan(n=4 repeat units mannose, alpha-1,4 man) + 3 H2O → D-Galactose + 3 D-Mannose  (cytosol)
   Genes: HAOEBK_02671 and HAOEBK_04213

2. Hydrolysis of galactomannan
   Galactomannan(n=6 repeat units mannose, alpha-1,4 man) + 5 H2O → 2 D-Galactose + 4 D-Mannose  (cytosol)
   Genes: HAOEBK_02671 and HAOEBK_04213

3. Hydrolysis of glucomannan
   Glucomannan (n=4 repeat units, glc beta-1,4 man) + 3 H2O → D-Glucose + 3 D-Mannose  (cytosol)
   Genes: HAOEBK_02671 and HAOEBK_04213

4. Hydrolysis of glucomannan
   Glucomannan (n=6 repeat units, glc beta-1,4 man) + 5 H2O → 2 D-Glucose + 4 D-Mannose  (cytosol)
   Genes: HAOEBK_02671 and HAOEBK_04213

5. Mannase
   H2O + Mannotetraose → D-Mannose + Mannotriose (beta-1,4)  (cytosol)
   Genes: HAOEBK_04213

6. Mannase
   H2O + Mannotriose (beta-1,4) → D-Mannose + Mannobiose (beta-1,4)  (cytosol)
   Genes: HAOEBK_04213

7. Mannase
   H2O + Mannobiose (beta-1,4) → 2 D-Mannose  (cytosol)
   Genes: HAOEBK_04213

Genes: HAOEBK_02671, HAOEBK_04213

Subsystem: Mannan Metabolism